phenylethylamine degradation I in an organism or community that the file does not name
Subsystem of BV (cumbof/muODE), a genome-scale metabolic model of an organism or community that the file does not name. It holds 19 reactions and 2 genes.

1. Tryptamine:oxygen oxidoreductase(deaminating)(flavin-containing) (rxn01564_c0), EC 1.4.3.4
   H2O + O2 + Tryptamine => NH3 + H2O2 + Indoleacetaldehyde  (cytosol)
   Genes: CP000139_1_1076
   KEGG R02173; MetaNetX MNXR104952

2. Tyramine:oxygen oxidoreductase(deaminating)(flavin-containing) (rxn01715_c0), EC 1.4.3.4
   H2O + O2 + Tyramine => NH3 + H2O2 + 4-Hydroxyphenylacetaldehyde  (cytosol)
   Genes: CP000139_1_1076
   KEGG R02382; MetaNetX MNXR104996

3. Aminoacetone:oxygen oxidoreductase(deaminating)(flavin-containing) (rxn01833_c0), EC 1.4.3.4
   H2O + O2 + Aminoacetone => NH3 + 2-Oxopropanal + H2O2  (cytosol)
   Genes: CP000139_1_1076
   KEGG R02529; MetaNetX MNXR95149

4. 4-[(1R)-2-Amino-1-hydroxyethyl]-1,2-benzenediol:oxygen oxidoreductase(deaminating)(flavin-containing) (rxn01836_c0), EC 1.4.3.4
   H2O + O2 + Arterenol => NH3 + H2O2 + 3,4-Dihydroxymandelaldehyde  (cytosol)
   Genes: CP000139_1_1076
   KEGG R02532; MetaNetX MNXR94988

5. Phenethylamine:oxygen oxidoreductase (deaminating) (rxn01903_c0), EC 1.4.3.4
   H2O + O2 + Phenethylamine => NH3 + H2O2 + alpha-Tolualdehyde  (cytosol)
   Genes: CP000139_1_1076
   KEGG R02613; MetaNetX MNXR102461

6. Phenylacetaldehyde:NAD+ oxidoreductase (rxn01840_c0), EC 1.2.1.39
   H2O + NAD + alpha-Tolualdehyde <=> H+ + NADH + PACT  (cytosol)
   Genes: CP000139_1_1821
   KEGG R02536; MetaNetX MNXR95743

7. 5-Hydroxytryptamine:oxygen oxidoreductase(deaminating)(flavin-containing) (rxn02081_c0), EC 1.4.3.4
   H2O + O2 + Serotonin => NH3 + H2O2 + 5-Hydroxyindoleacetaldehyde  (cytosol)
   Genes: CP000139_1_1076
   KEGG R02908; MetaNetX MNXR95082

8. 4-[(1R)-1-Hydroxy-2-(methylamino)ethyl]-1,2-benzenediol:oxygen oxidoreductase(deaminating)(flavin-containing) (rxn02087_c0), EC 1.4.3.4
   H2O + O2 + L-Adrenaline => H2O2 + 3,4-Dihydroxymandelaldehyde + Methanamine  (cytosol)
   Genes: CP000139_1_1076
   KEGG R02919; MetaNetX MNXR107825

9. N-Acetylputrescine:oxygen oxidoreductase(deaminating)(flavin-containing) (rxn02826_c0), EC 1.4.3.4
   H2O + O2 + N-Acetylputrescine => NH3 + H2O2 + N4-Acetylaminobutanal  (cytosol)
   Genes: CP000139_1_1076
   KEGG R04025; MetaNetX MNXR95900

10. 4-(2-Aminoethyl)-1,2-benzenediol:oxygen oxidoreductase(deaminating)(flavin-containing) (rxn02993_c0), EC 1.4.3.4
   H2O + O2 + Dopamine => NH3 + H2O2 + Protocatechuatealdehyde  (cytosol)
   Genes: CP000139_1_1076
   KEGG R04300; MetaNetX MNXR94989

11. N-Methylhistamine:oxygen oxidoreductase (deaminating) (copper-containing) (rxn03195_c0), EC 1.4.3.4
   H2O + O2 + 3-Methylhistamine => NH3 + H2O2 + Methylimidazoleacetaldehyde  (cytosol)
   Genes: CP000139_1_1076
   KEGG R04674; MetaNetX MNXR109037

12. 3-Methoxytyramine:oxygen oxidoreductase (deaminating) (copper-containing) (rxn03342_c0), EC 1.4.3.4
   H2O + O2 + 3-Methoxytyramine => NH3 + H2O2 + 3-Methoxy-4-hydroxyphenylacetaldehyde  (cytosol)
   Genes: CP000139_1_1076
   KEGG R04890; MetaNetX MNXR94931

13. L-Normetanephrine:oxygen oxidoreductase (deaminating) (copper-containing) (rxn03345_c0), EC 1.4.3.4
   H2O + O2 + L-Normetanephrine => NH3 + H2O2 + 3-Methoxy-4-hydroxyphenylglycolaldehyde  (cytosol)
   Genes: CP000139_1_1076
   KEGG R04893; MetaNetX MNXR109198

14. L-Metanephrine:oxygen oxidoreductase (deaminating) (flavin-containing) (rxn03346_c0), EC 1.4.3.4
   H2O + O2 + L-Metanephrine => H2O2 + Methanamine + 3-Methoxy-4-hydroxyphenylglycolaldehyde  (cytosol)
   Genes: CP000139_1_1076
   KEGG R04894; MetaNetX MNXR109199

15. 3-Hydroxykynurenamine:oxygen oxidoreductase(deaminating)(flavin-containing) (rxn03358_c0), EC 1.4.3.4
   O2 + 3-Hydroxykynurenamine => NH3 + H2O2 + Quinoline-4,8-diol  (cytosol)
   Genes: CP000139_1_1076
   KEGG R04907; MetaNetX MNXR94907

16. 5-Hydroxykynurenamine:oxygen oxidoreductase(deaminating)(flavin-containing) (rxn03359_c0), EC 1.4.3.4
   O2 + 5-Hydroxykynurenamine => NH3 + H2O2 + Quinoline-4,6-diol  (cytosol)
   Genes: CP000139_1_1076

17. didemethylcitalopram:oxygen oxidoreductase(deaminating)(flavin-containing) (rxn11875_c0), EC 1.4.3.4
   H2O + O2 + Didemethylcitalopram => NH3 + H2O2 + Citalopram aldehyde  (cytosol)
   Genes: CP000139_1_1076
   KEGG R08348; MetaNetX MNXR97217

18. Citalopram:oxygen oxidoreductase(deaminating)(flavin-containing) (rxn12038_c0), EC 1.4.3.4
   H2O + O2 + Citalopram => H2O2 + Citalopram aldehyde + (CH3)2NH  (cytosol)
   Genes: CP000139_1_1076
   KEGG R08346; MetaNetX MNXR111897

19. Demethylcitalopram:oxygen oxidoreductase(deaminating)(flavin-containing) (rxn12039_c0), EC 1.4.3.4
   H2O + O2 + Demethylcitalopram => H2O2 + Methanamine + Citalopram aldehyde  (cytosol)
   Genes: CP000139_1_1076
   KEGG R08347; MetaNetX MNXR111898